Path2Models BMID000000142204: Riboflavin metabolism
Organism: Streptomyces venezuelae (strain ATCC 10712 / CBS 650.69 / DSM 40230 / JCM 4526 / NBRC 13096 / PD 04745)
11 reactions and 7 genes.
The model assigns no subsystems; reactions are grouped by the KEGG pathway of their KEGG reaction, so a group may be only a fragment of its pathway. Arrows are two-way because the pipeline did not curate directions.

reaction | equation | compartment | EC | gene rule | PMID
MNXR55426_i: ATP:FMN adenylyltransferase | H(+) + ATP + flavin mononucleotide <=> diphosphate(3-) + FAD | intracellular | 2.7.7.2 | SVEN_5365 | -
MNXR2835_i: GTP 7,8-8,9-dihydrolase (diphosphate-forming) | 3 H2O + GTP <=> 2 H(+) + diphosphate(3-) + formate + 2,5-diamino-4-hydroxy-6-(5-phosphonatoribosylamino)pyrimidine(3-) | intracellular | 3.5.4.25 | SVEN_1038 | -
MNXR1583_i: 2,5-Diamino-6-hydroxy-4-(5-phosphoribosylamino)-pyrimidine 2-aminohydrolase | H(+) + H2O + 2,5-diamino-4-hydroxy-6-(5-phosphonatoribosylamino)pyrimidine(3-) <=> NH4(+) + 5-amino-6-(5-phospho-D-ribosylamino)uracil | intracellular | 3.5.4.26 | SVEN_1041 | -
MNXR745_i: 5-amino-6-(5-phosphoribitylamino)uracil:NADP+ 1'-oxidoreductase | H(+) + 5-amino-6-(5-phospho-D-ribosylamino)uracil + NADPH <=> 5-amino-6-(5-phospho-D-ribitylamino)uracil + NADP(+) | intracellular | 1.1.1.193 | SVEN_1041 | -
MNXR55424_i: FMNH2:NADP+ oxidoreductase | 2 H(+) + flavin mononucleotide + NADPH <=> FMNH2 + NADP(+) | intracellular | 1.5.1.-, 1.5.1.29, 1.5.1.38, 1.5.1.39 | SVEN_3530 or SVEN_6760 | -
MNXR55427_i: FMNH2:NAD+ oxidoreductase | 2 H(+) + NADH(2-) + flavin mononucleotide <=> FMNH2 + NAD(+) | intracellular | 1.5.1.-, 1.5.1.29, 1.5.1.39, 1.5.1.41, 1.5.1.42 | SVEN_3530 or SVEN_6760 | -
MNXR55201_i: D-ribulose 5-phosphate formate-lyase (L-3,4-dihydroxybutan-2-one 4-phosphate-forming) | H(+) + 1-deoxy-L-glycero-tetrulose 4-phosphate + formate <=> D-ribulose 5-phosphate(2-) | intracellular | 4.1.99.12 | SVEN_1038 | -
MNXR55877_i: ATP:riboflavin 5'-phosphotransferase | H(+) + flavin mononucleotide + ADP <=> riboflavin + ATP | intracellular | 2.7.1.26 | SVEN_5365 | -
MNXR4584_i: 6,7-Dimethyl-8-(1-D-ribityl)lumazine:6,7-dimethyl-8-(1-D-ribityl)lumazine 2,3-butanediyltransferase | H(+) + riboflavin + 5-amino-6-(D-ribitylamino)uracil <=> H(+) + 2 6,7-dimethyl-8-(1-D-ribityl)lumazine | intracellular | 2.5.1.9 | SVEN_1040 | -
MNXR55878_i: 5-amino-6-(D-ribitylamino)uracil butanedionetransferase | H(+) + 6,7-dimethyl-8-(1-D-ribityl)lumazine + 2 H2O + phosphate <=> H(+) + 1-deoxy-L-glycero-tetrulose 4-phosphate + 5-amino-6-(D-ribitylamino)uracil | intracellular | 2.5.1.78, 2.5.1.9 | SVEN_1037 | -
MNXR57281_i: CTP:riboflavin 5'-phosphotransferase | H(+) + CDP + flavin mononucleotide <=> riboflavin + CTP(3-) | intracellular | 2.7.1.161 | SVEN_5365 | -

Genes: SVEN_1038, SVEN_5365, SVEN_1041, SVEN_1037, SVEN_1040, SVEN_3530, SVEN_6760